AGORA2 Escherichia coli DEC6A: Inositol phosphate metabolism
Organism: Escherichia coli DEC6A
9 reactions and 9 genes.

1. 1-Phosphatidyl-1D-Myo-Inositol-3, 4-Bisphosphate 4-Phosphohydrolase (HMR_6549), EC 3.1.3.66
   H2O + 1-phosphatidyl-1D-myo-inositol 3,4-bisphosphate(5-) → 1-phosphatidyl-1D-myo-inositol 3-phosphate(3-) + phosphate  (cytosol)
   Genes: ECDEC6A_RS02445

2. Inositol-1, 4, 5-Trisphosphate 3-Kinase (MI145PK)
   ATP + 1D-myo-inositol 1,4,5-trisphosphate(6-) → ADP + H+ + 1D-myo-inositol 1,3,4,5-tetrakisphosphate(8-)  (cytosol)
   Genes: ECDEC6A_RS19615 or WP_000570539.1

3. Myo-Inositol 1-Phosphatase (MI1PP), EC 3.1.3.25
   H2O + 1D-myo-inositol 1-phosphate(2-) → myo-inositol + phosphate  (cytosol)
   Genes: ECDEC6A_RS10965

4. Inositol-3, 4-Bisphosphate 4-Phosphatase (MI34PP), EC 3.1.3.66
   H2O + 1D-myo-Inositol 3,4-bisphosphate → 1D-myo-inositol 3-phosphate(2-) + phosphate  (cytosol)
   Genes: ECDEC6A_RS02445

5. Myo-Inositol 3-Phosphatase (MI3PP), EC 3.1.3.25
   H2O + 1D-myo-inositol 3-phosphate(2-) → myo-inositol + phosphate  (cytosol)
   Genes: ECDEC6A_RS10965

6. Myo-Inositol 4-Phosphatase (MI4PP), EC 3.1.3.25
   H2O + 1D-myo-inositol 4-phosphate(2-) → myo-inositol + phosphate  (cytosol)
   Genes: ECDEC6A_RS10965

7. myo-Inositol-hexakisphosphate 6-phosphohydrolase (MINOHPPH)
   H2O + myo-inositol hexakisphosphate(12-) ⇌ myo-inositol 1,3,4,5,6-pentakisphosphate(10-) + phosphate  (cytosol)
   Genes: WP_001132955.1 or ECDEC6A_RS01770

8. Phosphatidylinositol-3,4,5-trisphosphate 3-phosphohydrolase (PITPPH)
   H2O + 1-phosphatidyl-1D-myo-inositol 3,4,5-trisphosphate(7-) ⇌ phosphatidylinositol 4,5-bisphosphate + phosphate  (cytosol)
   Genes: WP_000491501.1

9. ATP:1-phosphatidyl-1D-myo-inositol-4-phosphate 5-phosphotransferase (PMIPPT)
   ATP + 1-phosphatidyl-1D-myo-inositol 4-phosphate(3-) ⇌ ADP + H+ + phosphatidylinositol 4,5-bisphosphate  (cytosol)
   Genes: WP_000193393.1 or WP_000818618.1